Central Metabolism in an organism or community that the file does not name
Subsystem of NT5011 (franciscozorrilla/melanie_screen_GEMs), a genome-scale metabolic model of an organism or community that the file does not name. It holds 5 reactions and 2 genes.
The model file names no subsystems; reactions are grouped by the subsystem or pathway that their identifiers have in BiGG, VMH, KEGG or MetaCyc, so a group may be only a fragment of its pathway.

1. Gamma-hydroxybutyrate dehydrogenase (NADPH) (GHBDHy), EC 1.1.1.-, 1.1.1.
   H+ + NADPH + Succinic semialdehyde ⇌ Gamma-hydroxybutyrate + NADP+  (cytosol)

2. 3-oxoacid CoA-transferase (Succinyl-CoA: 4-hydroxybutanoate) (OCOAT3r)
   Gamma-hydroxybutyrate + Succinyl-CoA ⇌ Succinate + 4-Hydroxybutanoyl-CoA  (cytosol)
   Genes: NZ_LR027880_1_397

3. 3-oxoacid CoA-transferase (Succinyl-CoA: acetoacetate) (OCOAT1), EC 2.8.3.5
   Acetoacetate + Succinyl-CoA → Acetoacetyl-CoA + Succinate  (cytosol)
   Genes: NZ_LR027880_1_397

4. Pyruvate,phosphate dikinase. (PPDK), EC 2.7.9.1
   ATP + Phosphate + Pyruvate → AMP + H+ + Phosphoenolpyruvate + Diphosphate  (cytosol)
   Genes: NZ_LR027880_1_2616

5. Vinylacetyl-CoA Delta-isomerase (VACOAI), EC 5.3.3.3
   Vinylacetyl-CoA ⇌ Crotonoyl-CoA  (cytosol)

Genes: NZ_LR027880_1_397, NZ_LR027880_1_2616